# Cutin, suberine and wax biosynthesis - Rhodococcus sp. JVH1
KEGG pathway rhoj00073
Organism: Rhodococcus sp. JVH1 (Prokaryotes > Bacteria > Actinomycetota > Rhodococcus)
Derived from the reference map by orthology, which does not show that the pathway is active here.
Only part of this genome's gene assignments is listed here.
Class: Metabolism > Lipid metabolism

Reactions
Long-chain acyl-CoA => Long-chain alcohol. Long-chain acyl-CoA + 2 NADPH + 2 H+ <=> Long-chain alcohol + 2 NADP+ + CoA (R10104, EC 1.2.1.84). Catalysed by alcohol-forming fatty acyl-CoA reductase: JVH1_05220.
